Dioxin degradation in Bacillus atrophaeus str Dugway
Subsystem of AGORA2 Bacillus atrophaeus str Dugway, a genome-scale metabolic model of Bacillus atrophaeus str Dugway, version 2.01. It holds 3 reactions and 1 gene.

reaction | equation | compartment | EC | gene rule | PMID
biphenyl,NADH:oxygen oxidoreductase (2,3-hydroxylating) | H+ + NADPH + O2 + Phenylbenzene => cis-2,3-Dihydro-2,3-dihydroxybiphenyl + NADP+ | cytosol | - | ytvA [WP_003324980.1] | -
biphenyl,NADH:oxygen oxidoreductase (2,3-hydroxylating) | 4-Monochloro-biphenyl + H+ + NADH + O2 => cis-2,3-Dihydro-2,3-dihydroxy-4-chlorobiphenyl + NAD+ | cytosol | - | ytvA [WP_003324980.1] | -
biphenyl,NADH2:oxygen oxidoreductase (2,3-hydroxylating) | H+ + NADH + O2 + Phenylbenzene => cis-2,3-Dihydro-2,3-dihydroxybiphenyl + NAD+ | cytosol | - | ytvA [WP_003324980.1] | -